One subsystem of AGORA 1.03 Leminorella grimontii ATCC 33999 = DSM 5078, a genome-scale metabolic model of Leminorella grimontii ATCC 33999 = DSM 5078: 191 reactions and 33 genes (part 1 of 2).

reaction | equation | compartment | EC | gene rule | PMID
14-methyl-hexa-decanoyl-ACP[acyl-carrier-protein] transferase | 14-methyl-hexa-decanoyl-ACP + CoA <=> acyl carrier protein + fa12coa,Anteiso-C17:0 CoA Anteisoheptadecanoyl-CoA | cytosol | - | g.206563.CDS.932 | -
2-methylbutanoyl-CoA[acyl-carrier-protein] transferase | 2-methylbutanoyl-CoA(4-) + acyl carrier protein <=> 2-methylbutanoyl-ACP,2-methylbutyryl-ACP + CoA | cytosol | - | g.206563.CDS.932 | -
12-methyl-tetra-decanoyl-ACP[acyl-carrier-protein] transferase | 12-methyl-tetra-decanoyl-ACP + CoA <=> acyl carrier protein + fa4coa,Anteiso-C15:0 CoA Anteisopentadecanoyl-CoA | cytosol | - | g.206563.CDS.932 | -
2-methylpropionyl-CoA[acyl-carrier-protein] transferase | acyl carrier protein + isobutyryl-CoA(4-) <=> 2-methylpropionyl-ACP,isobutyryl-ACP + CoA | cytosol | - | g.206563.CDS.932 | -
14-methyl-pentadecanoyl-ACP[acyl-carrier-protein] transferase | 14-methyl-pentadecanoyl-ACP + CoA <=> acyl carrier protein + fa6coa,Iso-C16:0 CoA Isohexadecanoyl-CoA | cytosol | - | g.206563.CDS.932 | -
15-methyl-hexa-decanoyl-ACP[acyl-carrier-protein] transferase | 15-methyl-hexa-decanoyl-ACP + CoA <=> acyl carrier protein + fa11coa, Iso-C17:0 CoA Isoheptadecanoyl-CoA | cytosol | - | g.206563.CDS.932 | -
13-methyl-tetra-decanoyl-ACP[acyl-carrier-protein] transferase | 13-methyl-tetra-decanoyl-ACP + CoA <=> acyl carrier protein + fa3coa,Iso-C15:0 CoA Isopentadecanoyl-CoA | cytosol | - | g.206563.CDS.932 | -
12-methyl-tridecanoyl-ACP[acyl-carrier-protein] transferase | 12-methyl-tridecanoyl-ACP + CoA <=> acyl carrier protein + fa1coa,Iso-C14:0 CoA Isotetradecanoyl-CoA | cytosol | - | g.206563.CDS.932 | -
3-methylbutanoyl-CoA[acyl-carrier-protein] transferase | acyl carrier protein + Isovaleryl-CoA <=> 3-methylbutanoyl-ACP,isovaleryl-ACP + CoA | cytosol | - | g.206563.CDS.932 | -
hexadecanoyl-ACP[acyl-carrier-protein] transferase | CoA + Palmitoyl-ACP (n-C16:0ACP) <=> acyl carrier protein + Palmitoyl-CoA (n-C16:0CoA) | cytosol | - | g.206563.CDS.932 | -
stearyl-ACP[acyl-carrier-protein] transferase | CoA + Octadecanoyl-ACP (n-C18:0ACP) <=> acyl carrier protein + Stearoyl-CoA (n-C18:0CoA) | cytosol | - | g.206563.CDS.932 | -
tetradecanoyl-ACP[acyl-carrier-protein] transferase | CoA + Myristoyl-ACP (n-C14:0ACP) <=> acyl carrier protein + Tetradecanoyl-CoA (n-C14:0CoA) | cytosol | - | g.206563.CDS.932 | -
myristoyl-1-acylglycerol-3-phosphate O-acyltransferase | 1-tetradecanoyl-sn-glycerol 3-phosphate + Tetradecanoyl-CoA (n-C14:0CoA) => CoA + 1,2-ditetradecanoyl-sn-glycerol 3-phosphate | cytosol | - | g.206563.CDS.1083 or g.206563.CDS.837 or g.206563.CDS.2494 | -
CDP-diacylglycerol synthetase (n-C14:0) | CTP + H+ + 1,2-ditetradecanoyl-sn-glycerol 3-phosphate => CDP-1,2-ditetradecanoylglycerol + Diphosphate | cytosol | 2.7.7.41 | g.206563.CDS.1720 or g.206563.CDS.905 | -
CDP-Diacylglycerol pyrophostatase (n-C14:0) | CDP-1,2-ditetradecanoylglycerol + H2O => CMP + 2 H+ + 1,2-ditetradecanoyl-sn-glycerol 3-phosphate | cytosol | 3.6.1.26 | g.206563.CDS.3226 | -
Phosphatidylglycerol synthase (n-C14:0) | CDP-1,2-ditetradecanoylglycerol + Glycerol 3-phosphate => CMP + H+ + Phosphatidylglycerophosphate (ditetradecanoyl, n-C14:0) | cytosol | - | g.206563.CDS.813 or g.206563.CDS.785 | -
phosphatidylglycerol phosphate phosphatase (n-C14:0) | H2O + Phosphatidylglycerophosphate (ditetradecanoyl, n-C14:0) => Phosphatidylglycerol (ditetradecanoyl, n-C14:0) + phosphate | cytosol | - | g.206563.CDS.1671 or g.206563.CDS.744 | -
myristoyl-cardiolipin synthase | 2 Phosphatidylglycerol (ditetradecanoyl, n-C14:0) <=> cardiolipin (tetratetradecanoyl, n-C14:0) + Glycerol | cytosol | - | g.206563.CDS.2761 | -
palmitoyl-cardiolipin synthase | 2 Phosphatidylglycerol (dihexadecanoyl, n-C16:0) <=> cardiolipin (tetrahexadecanoyl, n-C16:0) + Glycerol | cytosol | - | g.206563.CDS.2761 | -
stearoyl-cardiolipin synthase | 2 Phosphatidylglycerol (dioctadecanoyl, n-C18:0) <=> cardiolipin (tetraoctadecanoyl, n-C18:0) + Glycerol | cytosol | - | g.206563.CDS.2761 | -
anteisopentadecanoyl-cardiolipin synthase | 2 Phosphatidylglycerol (12-methyl-tetradecanoyl, anteiso-C15) <=> cardiolipin (12-methyl-tetradecanoyl, anteiso-C15) + Glycerol | cytosol | - | g.206563.CDS.2761 | -
anteisoheptadecanoyl-cardiolipin synthase | 2 Phosphatidylglycerol (14-methyl-hexadecanoyl, anteiso-C17) <=> cardiolipin (14-methyl-hexadecanoyl, anteiso-C17) + Glycerol | cytosol | - | g.206563.CDS.2761 | -
isotetradecanoyl-cardiolipin synthase | 2 Phosphatidylglycerol (12-methyltridecanoyl, iso-C14) <=> cardiolipin (12-methyl-tridecanoyl, iso-C14) + Glycerol | cytosol | - | g.206563.CDS.2761 | -
isopentadecanoyl-cardiolipin synthase | 2 Phosphatidylglycerol (13-methyltetradecanoyl, iso-C15) <=> cardiolipin (13-methyl-tetradecanoyl, iso-C15) + Glycerol | cytosol | - | g.206563.CDS.2761 | -
isohexadecanoyl-cardiolipin synthase | 2 Phosphatidylglycerol (14-methylpentadecanoyl, iso-C16) <=> cardiolipin (14-methyl-pentadecanoyl, iso-C16) + Glycerol | cytosol | - | g.206563.CDS.2761 | -
isoheptadecanoyl-cardiolipin synthase | 2 Phosphatidylglycerol (15-methyl-hexadecanoyl, iso-C17) <=> cardiolipin (15-methyl-hexadecanoyl, iso-C17) + Glycerol | cytosol | - | g.206563.CDS.2761 | -
Glycerol dehydrogenase | Glycerol + NAD+ => glycerone + H+ + NADH | cytosol | 1.1.1.6 | g.206563.CDS.670 or g.206563.CDS.670 | -
dihydroxyacetone kinase | ATP + glycerone => ADP + Dihydroxyacetone phosphate + H+ | cytosol | 2.7.1.29 | g.206563.CDS.2313 or g.206563.CDS.2352 | -
Alkaline Phosphatase | Dihydroxyacetone phosphate + H2O => glycerone + phosphate | cytosol | 3.1.3, 3.1.3.1, 3.1.3.2 | g.206563.CDS.1001 | -
Glycerol-3-Phosphate Dehydrogenase (NAD) | Glycerol 3-phosphate + NAD+ <=> Dihydroxyacetone phosphate + H+ + NADH | cytosol | 1.1.1.8, 1.1.1.94 | g.206563.CDS.1467 or g.206563.CDS.1467 | -
glycerol-3-phosphate dehydrogenase (NADP) | Glycerol 3-phosphate + NADP+ <=> Dihydroxyacetone phosphate + H+ + NADPH | cytosol | 1.1.1.94 | g.206563.CDS.1467 or g.206563.CDS.1467 | -
Glycerol Kinase | ATP + Glycerol => ADP + Glycerol 3-phosphate + H+ | cytosol | 2.7.1.30 | g.206563.CDS.1435 | -
glycerol-3-phosphate acyltransferase (C12:0) | Dodecanoyl-ACP (n-C12:0ACP) + Glycerol 3-phosphate => 1-acyl-sn-glycerol 3-phosphate(2-) + acyl carrier protein | cytosol | 2.3.1.15 | g.206563.CDS.3800 or (g.206563.CDS.332 and g.206563.CDS.2087) | -
1-tetradecanoyl-sn-glycerol 3-phosphate O-acyltransferase (n-C12:0) | 1-acyl-sn-glycerol 3-phosphate(2-) + Dodecanoyl-ACP (n-C12:0ACP) => acyl carrier protein + 1,2-didodecanoyl-sn-glycerol 3-phosphate | cytosol | 2.3.1.51 | g.206563.CDS.1083 or g.206563.CDS.2494 or g.206563.CDS.837 | -
CDP-diacylglycerol synthetase (n-C12:0) | CTP + H+ + 1,2-didodecanoyl-sn-glycerol 3-phosphate => CDP-1,2-didodecanoylglycerol + Diphosphate | cytosol | 2.7.7.41 | g.206563.CDS.1720 or g.206563.CDS.905 | -
CDP-Diacylglycerol pyrophostatase (n-C12:0) | CDP-1,2-didodecanoylglycerol + H2O => CMP + 2 H+ + 1,2-didodecanoyl-sn-glycerol 3-phosphate | cytosol | 3.6.1.26 | g.206563.CDS.3226 | -
Phosphatidylglycerol synthase (n-C12:0) | CDP-1,2-didodecanoylglycerol + Glycerol 3-phosphate => CMP + H+ + Phosphatidylglycerophosphate (didodecanoyl, n-C12:0) | cytosol | 2.7.8.5 | g.206563.CDS.813 or g.206563.CDS.785 | -
phosphatidylglycerol phosphate phosphatase (n-C14:0) | H2O + Phosphatidylglycerophosphate (didodecanoyl, n-C12:0) => Phosphatidylglycerol (didodecanoyl, n-C12:0) + phosphate | cytosol | 3.1.3.27 | g.206563.CDS.1671 or g.206563.CDS.744 | -
Phosphatidylserine syntase (n-C12:0) | CDP-1,2-didodecanoylglycerol + L-serine => CMP + H+ + phosphatidylserine (didodecanoyl, n-C12:0) | cytosol | 2.7.8.8 | g.206563.CDS.1357 | -
Phosphatidylserine decarboxylase (n-C12:0) | H+ + phosphatidylserine (didodecanoyl, n-C12:0) => CO2 + phosphatidylethanolamine (didodecanoyl, n-C12:0) | cytosol | 4.1.1.65 | g.206563.CDS.2090 | -
Lysophospholipase L1 (2-acylglycerophosphotidate, n-C12:0) | 1-acyl-sn-glycerol 3-phosphate(2-) + H2O => laurate + Glycerol 3-phosphate + H+ | cytosol | - | g.206563.CDS.257 | -
glycerol-3-phosphate acyltransferase (C14:0) | Glycerol 3-phosphate + Myristoyl-ACP (n-C14:0ACP) => 1-tetradecanoyl-sn-glycerol 3-phosphate + acyl carrier protein | cytosol | 2.3.1.15 | g.206563.CDS.3800 or (g.206563.CDS.332 and g.206563.CDS.2087) | -
1-tetradecanoyl-sn-glycerol 3-phosphate O-acyltransferase (n-C14:0) | 1-tetradecanoyl-sn-glycerol 3-phosphate + Myristoyl-ACP (n-C14:0ACP) => acyl carrier protein + 1,2-ditetradecanoyl-sn-glycerol 3-phosphate | cytosol | 2.3.1.51 | g.206563.CDS.1083 or g.206563.CDS.837 or g.206563.CDS.2494 | -
Lysophospholipase L1 (2-acylglycerophosphotidate, n-C14:0) | 1-tetradecanoyl-sn-glycerol 3-phosphate + H2O => Glycerol 3-phosphate + H+ + tetradecanoate (n-C14:0) | cytosol | - | g.206563.CDS.257 | -
glycerol-3-phosphate acyltransferase (C14:1) | Glycerol 3-phosphate + cis-tetradec-7-enoyl-[acyl-carrier protein] (n-C14:1) => 1-tetradec-7-enoyl-sn-glycerol 3-phosphate + acyl carrier protein | cytosol | 2.3.1.15 | g.206563.CDS.3800 or (g.206563.CDS.2087 and g.206563.CDS.332) | -
1-tetradec-7-enoyl-sn-glycerol 3-phosphate O-acyltransferase (n-C14:1) | 1-tetradec-7-enoyl-sn-glycerol 3-phosphate + cis-tetradec-7-enoyl-[acyl-carrier protein] (n-C14:1) => acyl carrier protein + 1,2-ditetradec-7-enoyl-sn-glycerol 3-phosphate | cytosol | 2.3.1.51 | g.206563.CDS.837 or g.206563.CDS.2494 or g.206563.CDS.1083 | -
CDP-diacylglycerol synthetase (n-C14:1) | CTP + H+ + 1,2-ditetradec-7-enoyl-sn-glycerol 3-phosphate => CDP-1,2-ditetradec-7-enoylglycerol + Diphosphate | cytosol | 2.7.7.41 | g.206563.CDS.905 or g.206563.CDS.1720 | -
CDP-Diacylglycerol pyrophostatase (n-C14:1) | CDP-1,2-ditetradec-7-enoylglycerol + H2O => CMP + 2 H+ + 1,2-ditetradec-7-enoyl-sn-glycerol 3-phosphate | cytosol | 3.6.1.26 | g.206563.CDS.3226 | -
Phosphatidylglycerol synthase (n-C14:1) | CDP-1,2-ditetradec-7-enoylglycerol + Glycerol 3-phosphate => CMP + H+ + Phosphatidylglycerophosphate (ditetradec-7-enoyl, n-C14:1) | cytosol | - | g.206563.CDS.813 or g.206563.CDS.785 | -
phosphatidylglycerol phosphate phosphatase (n-C14:1) | H2O + Phosphatidylglycerophosphate (ditetradec-7-enoyl, n-C14:1) => Phosphatidylglycerol (ditetradec-7-enoyl, n-C14:1) + phosphate | cytosol | - | g.206563.CDS.1671 or g.206563.CDS.744 | -
Phosphatidylserine syntase (n-C14:1) | CDP-1,2-ditetradec-7-enoylglycerol + L-serine => CMP + H+ + phosphatidylserine (ditetradec-7-enoyl, n-C14:1) | cytosol | - | g.206563.CDS.1357 | -
Phosphatidylserine decarboxylase (n-C14:1) | H+ + phosphatidylserine (ditetradec-7-enoyl, n-C14:1) => CO2 + phosphatidylethanolamine (ditetradec-7-enoyl, n-C14:1) | cytosol | - | g.206563.CDS.2090 | -
Lysophospholipase L1 (2-acylglycerophosphotidate, n-C14:1) | 1-tetradec-7-enoyl-sn-glycerol 3-phosphate + H2O => Glycerol 3-phosphate + H+ + tetradecenoate (n-C14:1) | cytosol | - | g.206563.CDS.257 | -
glycerol-3-phosphate acyltransferase (C16:0) | Glycerol 3-phosphate + Palmitoyl-ACP (n-C16:0ACP) => 1-hexadecanoyl-sn-glycerol 3-phosphate + acyl carrier protein | cytosol | 2.3.1.15 | g.206563.CDS.3800 or (g.206563.CDS.2087 and g.206563.CDS.332) | -
palmitoyl-1-acylglycerol-3-phosphate O-acyltransferase | 1-hexadecanoyl-sn-glycerol 3-phosphate + Palmitoyl-CoA (n-C16:0CoA) => CoA + 1,2-dihexadecanoyl-sn-glycerol 3-phosphate | cytosol | - | g.206563.CDS.2494 or g.206563.CDS.837 or g.206563.CDS.1083 | -
CDP-diacylglycerol synthetase (n-C16:0) | CTP + H+ + 1,2-dihexadecanoyl-sn-glycerol 3-phosphate => CDP-1,2-dihexadecanoylglycerol + Diphosphate | cytosol | 2.7.7.41 | g.206563.CDS.905 or g.206563.CDS.1720 | -
CDP-Diacylglycerol pyrophostatase (n-C16:0) | CDP-1,2-dihexadecanoylglycerol + H2O => CMP + 2 H+ + 1,2-dihexadecanoyl-sn-glycerol 3-phosphate | cytosol | 3.6.1.26 | g.206563.CDS.3226 | -
Phosphatidylglycerol synthase (n-C16:0) | CDP-1,2-dihexadecanoylglycerol + Glycerol 3-phosphate => CMP + H+ + Phosphatidylglycerophosphate (dihexadecanoyl, n-C16:0) | cytosol | 2.7.8.5 | g.206563.CDS.785 or g.206563.CDS.813 | -
phosphatidylglycerol phosphate phosphatase (n-C16:0) | H2O + Phosphatidylglycerophosphate (dihexadecanoyl, n-C16:0) => Phosphatidylglycerol (dihexadecanoyl, n-C16:0) + phosphate | cytosol | 3.1.3.27 | g.206563.CDS.1671 or g.206563.CDS.744 | -
Phosphatidylserine syntase (n-C16:0) | CDP-1,2-dihexadecanoylglycerol + L-serine => CMP + H+ + phosphatidylserine (dihexadecanoyl, n-C16:0) | cytosol | 2.7.8.8 | g.206563.CDS.1357 | -
Phosphatidylserine decarboxylase (n-C16:0) | H+ + phosphatidylserine (dihexadecanoyl, n-C16:0) => CO2 + phosphatidylethanolamine (dihexadecanoyl, n-C16:0) | cytosol | 4.1.1.65 | g.206563.CDS.2090 | -
1-hexadecanoyl-sn-glycerol 3-phosphate O-acyltransferase (n-C16:0) | 1-hexadecanoyl-sn-glycerol 3-phosphate + Palmitoyl-ACP (n-C16:0ACP) => acyl carrier protein + 1,2-dihexadecanoyl-sn-glycerol 3-phosphate | cytosol | 2.3.1.51 | g.206563.CDS.1083 or g.206563.CDS.2494 or g.206563.CDS.837 | -
Lysophospholipase L1 (2-acylglycerophosphotidate, n-C16:0) | 1-hexadecanoyl-sn-glycerol 3-phosphate + H2O => Glycerol 3-phosphate + H+ + Hexadecanoate (n-C16:0) | cytosol | - | g.206563.CDS.257 | -
glycerol-3-phosphate acyltransferase (C16:1) | Glycerol 3-phosphate + cis-hexadec-9-enoyl-[acyl-carrier protein] (n-C16:1) => 1-hexadec-9-enoyl-sn-glycerol 3-phosphate + acyl carrier protein | cytosol | 2.3.1.15 | g.206563.CDS.3800 or (g.206563.CDS.2087 and g.206563.CDS.332) | -
1-hexadec-7-enoyl-sn-glycerol 3-phosphate O-acyltransferase (n-C16:1) | 1-hexadec-9-enoyl-sn-glycerol 3-phosphate + cis-hexadec-9-enoyl-[acyl-carrier protein] (n-C16:1) => acyl carrier protein + 1,2-dihexadec-9-enoyl-sn-glycerol 3-phosphate | cytosol | 2.3.1.51 | g.206563.CDS.1083 or g.206563.CDS.2494 or g.206563.CDS.837 | -
CDP-diacylglycerol synthetase (n-C16:1) | CTP + H+ + 1,2-dihexadec-9-enoyl-sn-glycerol 3-phosphate => CDP-1,2-dihexadec-9-enoylglycerol + Diphosphate | cytosol | 2.7.7.41 | g.206563.CDS.905 or g.206563.CDS.1720 | -
CDP-Diacylglycerol pyrophostatase (n-C16:1) | CDP-1,2-dihexadec-9-enoylglycerol + H2O => CMP + 2 H+ + 1,2-dihexadec-9-enoyl-sn-glycerol 3-phosphate | cytosol | 3.6.1.26 | g.206563.CDS.3226 | -
Phosphatidylglycerol synthase (n-C16:1) | CDP-1,2-dihexadec-9-enoylglycerol + Glycerol 3-phosphate => CMP + H+ + Phosphatidylglycerophosphate (dihexadec-9-enoyl, n-C16:1) | cytosol | 2.7.8.5 | g.206563.CDS.813 or g.206563.CDS.785 | -
phosphatidylglycerol phosphate phosphatase (n-C16:1) | H2O + Phosphatidylglycerophosphate (dihexadec-9-enoyl, n-C16:1) => Phosphatidylglycerol (dihexadec-9-enoyl, n-C16:1) + phosphate | cytosol | 3.1.3.27 | g.206563.CDS.1671 or g.206563.CDS.744 | -
Phosphatidylserine syntase (n-C16:1) | CDP-1,2-dihexadec-9-enoylglycerol + L-serine => CMP + H+ + phosphatidylserine (dihexadec-9-enoyl, n-C16:1) | cytosol | 2.7.8.8 | g.206563.CDS.1357 | -
Phosphatidylserine decarboxylase (n-C16:1) | H+ + phosphatidylserine (dihexadec-9-enoyl, n-C16:1) => CO2 + phosphatidylethanolamine (dihexadec-9enoyl, n-C16:1) | cytosol | 4.1.1.65 | g.206563.CDS.2090 | -
Lysophospholipase L1 (2-acylglycerophosphotidate, n-C16:1) | 1-hexadec-9-enoyl-sn-glycerol 3-phosphate + H2O => Glycerol 3-phosphate + H+ + Hexadecenoate (n-C16:1) | cytosol | - | g.206563.CDS.257 | -
glycerol-3-phosphate acyltransferase (C18:0) | Glycerol 3-phosphate + Octadecanoyl-ACP (n-C18:0ACP) => 1-octadecanoyl-sn-glycerol 3-phosphate + acyl carrier protein | cytosol | 2.3.1.15 | g.206563.CDS.3800 or (g.206563.CDS.332 and g.206563.CDS.2087) | -
stearoyl-1-acylglycerol-3-phosphate O-acyltransferase | 1-octadecanoyl-sn-glycerol 3-phosphate + Stearoyl-CoA (n-C18:0CoA) => CoA + 1,2-dioctadecanoyl-sn-glycerol 3-phosphate | cytosol | - | g.206563.CDS.1083 or g.206563.CDS.2494 or g.206563.CDS.837 | -
CDP-diacylglycerol synthetase (n-C18:0) | CTP + H+ + 1,2-dioctadecanoyl-sn-glycerol 3-phosphate => CDP-1,2-dioctadecanoylglycerol + Diphosphate | cytosol | 2.7.7.41 | g.206563.CDS.1720 or g.206563.CDS.905 | -
CDP-Diacylglycerol pyrophostatase (n-C18:0) | CDP-1,2-dioctadecanoylglycerol + H2O => CMP + 2 H+ + 1,2-dioctadecanoyl-sn-glycerol 3-phosphate | cytosol | 3.6.1.26 | g.206563.CDS.3226 | -
Phosphatidylglycerol synthase (n-C18:0) | CDP-1,2-dioctadecanoylglycerol + Glycerol 3-phosphate => CMP + H+ + Phosphatidylglycerophosphate (dioctadecanoyl, n-C18:0) | cytosol | 2.7.8.5 | g.206563.CDS.785 or g.206563.CDS.813 | -
phosphatidylglycerol phosphate phosphatase (n-C18:0) | H2O + Phosphatidylglycerophosphate (dioctadecanoyl, n-C18:0) => Phosphatidylglycerol (dioctadecanoyl, n-C18:0) + phosphate | cytosol | 3.1.3.27 | g.206563.CDS.1671 or g.206563.CDS.744 | -
Phosphatidylserine syntase (n-C18:0) | CDP-1,2-dioctadecanoylglycerol + L-serine => CMP + H+ + phosphatidylserine (dioctadecanoyl, n-C18:0) | cytosol | 2.7.8.8 | g.206563.CDS.1357 | -
Phosphatidylserine decarboxylase (n-C18:0) | H+ + phosphatidylserine (dioctadecanoyl, n-C18:0) => CO2 + phosphatidylethanolamine (dioctadecanoyl, n-C18:0) | cytosol | 4.1.1.65 | g.206563.CDS.2090 | -
1-octadecanoyl-sn-glycerol 3-phosphate O-acyltransferase (n-C18:0) | 1-octadecanoyl-sn-glycerol 3-phosphate + Octadecanoyl-ACP (n-C18:0ACP) => acyl carrier protein + 1,2-dioctadecanoyl-sn-glycerol 3-phosphate | cytosol | 2.3.1.51 | g.206563.CDS.1083 or g.206563.CDS.2494 or g.206563.CDS.837 | -
Lysophospholipase L1 (2-acylglycerophosphotidate, n-C18:0) | 1-octadecanoyl-sn-glycerol 3-phosphate + H2O => Glycerol 3-phosphate + H+ + octadecanoate (n-C18:0) | cytosol | - | g.206563.CDS.257 | -
glycerol-3-phosphate acyltransferase (C18:1) | Glycerol 3-phosphate + cis-octadec-11-enoyl-[acyl-carrier protein] (n-C18:1) => 1-octadec-11-enoyl-sn-glycerol 3-phosphate + acyl carrier protein | cytosol | 2.3.1.15 | g.206563.CDS.3800 or (g.206563.CDS.2087 and g.206563.CDS.332) | -
1-octadec-7-enoyl-sn-glycerol 3-phosphate O-acyltransferase (n-C18:1) | 1-octadec-11-enoyl-sn-glycerol 3-phosphate + cis-octadec-11-enoyl-[acyl-carrier protein] (n-C18:1) => acyl carrier protein + 1,2-dioctadec-11-enoyl-sn-glycerol 3-phosphate | cytosol | 2.3.1.51 | g.206563.CDS.2494 or g.206563.CDS.837 or g.206563.CDS.1083 | -
CDP-diacylglycerol synthetase (n-C18:1) | CTP + H+ + 1,2-dioctadec-11-enoyl-sn-glycerol 3-phosphate => CDP-1,2-dioctadec-11-enoylglycerol + Diphosphate | cytosol | 2.7.7.41 | g.206563.CDS.1720 or g.206563.CDS.905 | -
CDP-Diacylglycerol pyrophostatase (n-C18:1) | CDP-1,2-dioctadec-11-enoylglycerol + H2O => CMP + 2 H+ + 1,2-dioctadec-11-enoyl-sn-glycerol 3-phosphate | cytosol | 3.6.1.26 | g.206563.CDS.3226 | -
Phosphatidylglycerol synthase (n-C18:1) | CDP-1,2-dioctadec-11-enoylglycerol + Glycerol 3-phosphate => CMP + H+ + Phosphatidylglycerophosphate (dioctadec-11-enoyl, n-C18:1) | cytosol | 2.7.8.5 | g.206563.CDS.785 or g.206563.CDS.813 | -
phosphatidylglycerol phosphate phosphatase (n-C18:1) | H2O + Phosphatidylglycerophosphate (dioctadec-11-enoyl, n-C18:1) => Phosphatidylglycerol (dioctadec-11-enoyl, n-C18:1) + phosphate | cytosol | 3.1.3.27 | g.206563.CDS.1671 or g.206563.CDS.744 | -
Phosphatidylserine syntase (n-C18:1) | CDP-1,2-dioctadec-11-enoylglycerol + L-serine => CMP + H+ + phosphatidylserine (dioctadec-11-enoyl, n-C18:1) | cytosol | 2.7.8.8 | g.206563.CDS.1357 | -
Phosphatidylserine decarboxylase (n-C18:1) | H+ + phosphatidylserine (dioctadec-11-enoyl, n-C18:1) => CO2 + phosphatidylethanolamine (dioctadec-11-enoyl, n-C18:1) | cytosol | 4.1.1.65 | g.206563.CDS.2090 | -
Lysophospholipase L1 (2-acylglycerophosphotidate, n-C18:1) | 1-octadec-11-enoyl-sn-glycerol 3-phosphate + H2O => Glycerol 3-phosphate + H+ + octadecenoate (n-C18:1) | cytosol | - | g.206563.CDS.257 | -
anteisopentadecanoyl-glycerol-3-phosphate O-acyltransferase | fa4coa,Anteiso-C15:0 CoA Anteisopentadecanoyl-CoA + Glycerol 3-phosphate + H+ => 1-anteisopentadecanoyl-sn-glycerol 3-phosphate (12-methyl-tetradecanoyl, anteiso-C15) + CoA | cytosol | - | g.206563.CDS.3800 or (g.206563.CDS.332 and g.206563.CDS.2087) | -
anteisopentadecanoyl-1-acylglycerol-3-phosphate O-acyltransferase | 1-anteisopentadecanoyl-sn-glycerol 3-phosphate (12-methyl-tetradecanoyl, anteiso-C15) + fa4coa,Anteiso-C15:0 CoA Anteisopentadecanoyl-CoA => CoA + H+ + 1,2-dianteisopentadecanoyl-sn-glycerol 3-phosphate (12-methyl-tetradecanoyl, anteiso-C15) | cytosol | - | g.206563.CDS.2494 or g.206563.CDS.837 or g.206563.CDS.1083 | -
anteisopentadecanoyl-phosphatidate cytidylyltransferase | CTP + H+ + 1,2-dianteisopentadecanoyl-sn-glycerol 3-phosphate (12-methyl-tetradecanoyl, anteiso-C15) => CDP-1,2-dianteisopentadecanoylglycerol (12-methyl-tetradecanoyl, anteiso-C15) + Diphosphate | cytosol | - | g.206563.CDS.905 or g.206563.CDS.1720 | -
anteisopentadecanoyl-CDPdiacylglycerolsn-glycerol-3-phosphate 3-phosphatidyltransferase | CDP-1,2-dianteisopentadecanoylglycerol (12-methyl-tetradecanoyl, anteiso-C15) + Glycerol 3-phosphate => CMP + H+ + Phosphatidylglycerophosphate (12-methyl-tetradecanoyl, anteiso-C15) | cytosol | - | g.206563.CDS.813 or g.206563.CDS.785 | -
anteisopentadecanoyl-Phosphatidylglycerophosphate phosphohydrolase | H2O + Phosphatidylglycerophosphate (12-methyl-tetradecanoyl, anteiso-C15) => Phosphatidylglycerol (12-methyl-tetradecanoyl, anteiso-C15) + phosphate | cytosol | - | g.206563.CDS.1671 or g.206563.CDS.744 | -
anteisopentadecanoyl-CDPdiacylglycerol-serine O-phosphatidyltransferase | CDP-1,2-dianteisopentadecanoylglycerol (12-methyl-tetradecanoyl, anteiso-C15) + L-serine => CMP + H+ + Phosphatidylserine (12-methyl-tetradecanoyl, anteiso-C15) | cytosol | - | g.206563.CDS.1357 | -
anteisopentadecanoyl-phosphatidylserine decarboxylase | H+ + Phosphatidylserine (12-methyl-tetradecanoyl, anteiso-C15) => CO2 + Phosphatidylethanolamine (12-methyl-tetradecanoyl, anteiso-C15) | cytosol | - | g.206563.CDS.2090 | -
anteisoheptadecanoyl-glycerol-3-phosphate O-acyltransferase | fa12coa,Anteiso-C17:0 CoA Anteisoheptadecanoyl-CoA + Glycerol 3-phosphate => 1-anteisoheptadecanoyl-sn-glycerol 3-phosphate (14-methyl-hexadecanoyl, anteiso-C17) + CoA | cytosol | - | g.206563.CDS.3800 or (g.206563.CDS.2087 and g.206563.CDS.332) | -
anteisoheptadecanoyl-1-acylglycerol-3-phosphate O-acyltransferase | 1-anteisoheptadecanoyl-sn-glycerol 3-phosphate (14-methyl-hexadecanoyl, anteiso-C17) + fa12coa,Anteiso-C17:0 CoA Anteisoheptadecanoyl-CoA => CoA + 1,2-dianteisoheptadecanoyl-sn-glycerol 3-phosphate (14-methyl-hexadecanoyl, anteiso-C17) | cytosol | - | g.206563.CDS.837 or g.206563.CDS.2494 or g.206563.CDS.1083 | -

Subsystem: Glycerophospholipid metabolism